A KEGG organism pathway
Organism: Heyndrickxia coagulans DSM 1 = ATCC 7050 (Prokaryotes > Bacteria > Bacilli > Heyndrickxia)
The steps and any description are KEGG's general ones. This genome's genes are matched to them by orthology.

[Interactions and regulation (reference wiring, genes placed by orthology)]
- luxS is linked to R-THMF (relation type not given).
- spo0F activates spo0A by phosphorylation.
- BF29_921 [spo0B] activates spo0A by phosphorylation.

[Genes]
- luxS (BF29_1574): S-ribosylhomocysteine lyase [K07173; EC 4.4.1.21]
- hfq (BF29_253): RNA chaperone Hfq [K03666]
- trpE (BF29_1493): anthranilate synthase component I [K01657; EC 4.1.3.27]
- BF29_1492: glutamine amidotransferase of anthranilate synthase/aminodeoxychorismate synthase family protein [K01658; EC 4.1.3.27]
- shpI (BF29_2864): neutral metalloprotease domain protein [K20276]
- BF29_3321: AMP-binding enzyme family protein [K01897; EC 6.2.1.3]
- BF29_436: AMP-binding enzyme family protein [K01897; EC 6.2.1.3]
- BF29_998: AMP-binding enzyme family protein [K01897; EC 6.2.1.3]
- ribD (BF29_2255): riboflavin biosynthesis protein RibD [K11752; EC 3.5.4.26, 1.1.1.193]
- BF29_3361: bacterial extracellular solute-binding s, 5 Middle family protein [K15580]
- BF29_3362: binding--dependent transport system inner membrane component family protein [K15581]
- BF29_3363: binding--dependent transport system inner membrane component family protein [K15582]
- BF29_3364: hypothetical protein [K15583]
- BF29_3365: ABC transporter family protein [K10823]
- BF29_3356: bacterial extracellular solute-binding s, 5 Middle family protein [K02035]
- BF29_3354: binding--dependent transport system inner membrane component family protein [K02033]
- BF29_3355: binding--dependent transport system inner membrane component family protein [K02034]
- BF29_3352: hypothetical protein [K02031]
- BF29_1381: hypothetical protein [K02032]
- BF29_3353: ABC transporter family protein [K02032]
- yidC (BF29_2269): membrane insertase, YidC/Oxa1 family domain protein [K03217]
- yidC (BF29_305): membrane insertase, YidC/Oxa1 family domain protein [K03217]
- BF29_2843: comK family protein [K02250]
- BF29_3326: comK family protein [K02250]
- secDF (BF29_903): export membrane protein secDF [K12257]
- secE (BF29_2400): preprotein translocase, SecE subunit [K03073]
- secG (BF29_1360): preprotein translocase, SecG subunit [K03075]
- secY (BF29_2436): preprotein translocase, SecY subunit [K03076]
- yajC (BF29_908): preprotein translocase, YajC subunit [K03210]
- secA (BF29_3204): preprotein translocase, SecA subunit [K03070; EC 7.4.2.8]
- ftsY (BF29_134): signal recognition particle-docking protein FtsY [K03110]
- ffh (BF29_136): signal recognition particle protein [K03106; EC 3.6.5.4]
- BF29_3162: bacterial regulatory s, luxR family protein [K07692]
- spo0F (BF29_2079): sporulation initiation phosphotransferase F [K02490]
- BF29_921: sensor kinase SpoOB-type, alpha-helical domain protein [K06375; EC 2.7.-.-]
- spo0A (BF29_700): sporulation transcription factor Spo0A [K07699]

Name of this pathway: Quorum sensing - Heyndrickxia coagulans DSM 1 = ATCC 7050
KEGG pathway bcoa02024
Class: Cellular Processes > Cellular community - prokaryotes
